Biotin metabolism in Salmonella enterica subsp enterica serovar Enteritidis str 639672 50
Subsystem of AGORA2 Salmonella enterica subsp enterica serovar Enteritidis str 639672 50, a genome-scale metabolic model of Salmonella enterica subsp enterica serovar Enteritidis str 639672 50, version 2.01. It holds 17 reactions and 9 genes.

- L-alanine + H+ + Pimeloyl-CoA ⇌ 8-Amino-7-oxononanoate + CO2 + CoA in the cytosol. 8-amino-7-oxononanoate synthase (EC 2.3.1.47), no gene assigned.
- 8-Amino-7-oxononanoate + S-Adenosyl-L-methionine ⇌ S-Adenosyl-4-methylthio-2-oxobutanoate + 7,8-Diaminononanoate in the cytosol. adenosylmethionine-8-amino-7-oxononanoate transaminase (EC 2.6.1.62), encoded by 910419.3.1937.peg.
- ATP + CO2 + 7,8-Diaminononanoate → ADP + Dethiobiotin + 3 H+ + phosphate in the cytosol. dethiobiotin synthase (EC 6.3.3.3), encoded by 910419.3.1942.peg or 910419.3.34.peg.
- S-Adenosyl-L-methionine + Dethiobiotin + Sulfur → Biotin + 5-Deoxyadenosine + H+ + L-methionine in the cytosol. Biotin synthase (EC 2.8.1.6), encoded by 910419.3.1938.peg.
- d-biotin d-sulfoxide + H+ + NADH → Biotin + H2O + NAD+ in the cytosol. Biotin sulfoxide reductase (EC 1.-.-.-), encoded by SEEE7250_RS34860.
- d-biotin d-sulfoxide + H+ + NADPH → Biotin + H2O + NADP+ in the cytosol. Biotin sulfoxide reductase (EC 1.-.-.-), encoded by SEEE7250_RS34860.
- Holocarboxylase (biotin covalent bound to Lys residue of apoC) + ATP + Bicarbonate → ADP + Carboxybiotin-carboxyl-carrier protein + H+ + phosphate in the cytosol. biotin-carboxyl-carrier-protein:carbon-dioxide ligase (ADP-forming), encoded by SEEE7250_RS37235 and unknown gene and SEEE7250_RS39845 and SEEE7250_RS37240.
- S-Adenosyl-L-methionine + Malonyl-CoA → S-Adenosyl-L-homocysteine + Malonyl-CoA methyl ester in the cytosol. Malonyl-CoA methyltransferase BioC (EC 2.1.1.197), no gene assigned.
- H+ + Malonyl-[acyl-carrier protein] + Malonyl-CoA methyl ester → 3-ketoglutaryl-ACP methyl ester + CO2 + CoA in the cytosol. Malonyl-CoA condensation catalyzed by FabH, no gene assigned.
- 3-ketoglutaryl-ACP methyl ester + H+ + NADPH → 3-hydroxyglutaryl-ACP methyl ester + NADP+ in the cytosol. 3-ketoacyl-ACP-reductase (FabG), no gene assigned.
- 3-hydroxyglutaryl-ACP methyl ester → Enoylglutaryl-ACP methyl ester + H2O in the cytosol. 3-hydroxyacyl-ACP-dehydratase (FabZ), no gene assigned.
- Enoylglutaryl-ACP methyl ester + H+ + NADPH → Glutaryl-ACP methyl ester + NADP+ in the cytosol. Enoyl-ACP-reductase (FabI), no gene assigned.
- Glutaryl-ACP methyl ester + H+ + Malonyl-[acyl-carrier protein] → 3-ketopimeloyl-ACP methyl ester + acyl carrier protein + CO2 in the cytosol. Glutaryl-ACP condensation catalyzed by FabB or FabF, no gene assigned.
- 3-ketopimeloyl-ACP methyl ester + H+ + NADPH → 3-hydroxypimeloyl-ACP methyl ester + NADP+ in the cytosol. 3-ketoacyl-ACP-reductase (FabG), no gene assigned.
- 3-hydroxypimeloyl-ACP methyl ester → Enoylpimeloyl-ACP methyl ester + H2O in the cytosol. 3-hydroxyacyl-ACP-dehydratase (FabZ), no gene assigned.
- Enoylpimeloyl-ACP methyl ester + H+ + NADPH → NADP+ + Pimeloyl-ACP methyl ester in the cytosol. Enoyl-ACP-reductase (FabI), no gene assigned.
- H2O + Pimeloyl-ACP methyl ester → H+ + methanol + Pimeloyl-ACP in the cytosol. Cleavage of ester from pimeloyl-ACP methyl ester (BioH) (EC 3.1.1.85), encoded by 910419.3.2183_4.peg.

Genes: 910419.3.1937.peg, SEEE7250_RS34860, SEEE7250_RS37235, SEEE7250_RS39845, SEEE7250_RS37240, 910419.3.1938.peg, 910419.3.1942.peg, 910419.3.34.peg, 910419.3.2183_4.peg